1134454.3 (emmamglass/PATHGENN): Selenocompound metabolism
Organism: Cutibacterium acnes HL096PA1
8 reactions and 17 genes.
The model file names no subsystems; reactions are grouped by the subsystem or pathway that their identifiers have in BiGG, VMH, KEGG or MetaCyc, so a group may be only a fragment of its pathway.
The model names genes by KEGG entries, such as dvn:HQ394_03370. These are probably homologs, not this organism's own genes.

1. ATP:selenate adenylyltransferase (rxn23129_c), EC 2.7.7.4
   Selenate + ATP <=> PPi + Adenylylselenate  (cytosol)
   Genes: dvn:HQ394_03370 or rop:ROP_09870 or aol:S58_11700 or brk:CWS35_01960 or nio:NITINOP_1277

2. Hydrogen selenide:NADP+ oxidoreductase (rxn32752_c), EC 1.8.1.-, 1.8.1.9
   Selenite + 3 NADPH + 4 H+ <=> Selenide + 3 H2O + 3 NADP  (cytosol)
   Genes: tac:Ta0984 or tfa:BW733_11380 or sync:CB0101_05815 or pac:PPA2309

3. CHLREDRAFT_179884 aminotransferase-like protein [SP:A8JGE3_CHLRE] (rxn34306_c), EC 4.4.1.16
   Selenocysteine + AH2 <=> L-Alanine + Selenide + A  (cytosol)
   Genes: rvi:RVIR1_05940 or cuj:CUL131002_1183c or pak:HMPREF0675_4612

4. Selenide,Water Dikinase (rxn27531_c), EC 2.7.9.3
   H2O + ATP + Selenide <=> Selenophosphate + Phosphate + AMP + H+  (cytosol)
   Genes: mbs:MRBBS_2005

5. methaneselenol:NADP+ oxidoreductase (rxn16213_c), EC 1.8.1.9
   Methylselenic acid + 2 NADPH + 3 H+ <=> Methaneselenol + 2 H2O + 2 NADP  (cytosol)
   Genes: tac:Ta0984 or tfa:BW733_11380 or sync:CB0101_05815 or pac:PPA2309

6. Selenocystathionine L-homocysteine-lyase (deaminating) (rxn03379_c), EC 4.4.1.8
   Selenocystathionine + H2O <=> Selenohomocysteine + NH3 + Pyruvate  (cytosol)
   Genes: tez:BKM78_06195 or fpe:Ferpe_0257

7. 5-methyltetrahydropteroyltri-L-glutamate:L-selenohomocysteine Se-methyltransferase (rxn16206_c), EC 2.1.1.13, 2.1.1.14
   5-Methyltetrahydropteroyltri-L-glutamate + Selenohomocysteine <=> Tetrahydropteroyltri-L-glutamate + Selenomethionine  (cytosol)
   Genes: daa:AKL17_2636

8. Selenomethionine:tRNAMet ligase (AMP-forming) (rxn06781_c), EC 6.1.1.10
   ATP + 2 H+ + Selenomethionine + tRNA(Met) <=> Selenomethionyl-tRNA(Met) + PPi + AMP  (cytosol)
   Genes: pak:HMPREF0675_4781